odd iso-branched-chain fatty acid biosynthesis in an organism or community that the file does not name
Subsystem of SRR22360819_bin.20 (ParkinsonLab/Chicken_microbiome), a genome-scale metabolic model of an organism or community that the file does not name. It holds 3 reactions and 2 genes.

1. L-Leucine:2-oxoglutarate aminotransferase (rxn00806_c0), EC 2.6.1.42
   2-Oxoglutarate + L-Leucine <=> L-Glutamate + 4MOP  (cytosol)
   Genes: k141_123781_1083_2066 or k141_26570_2346_1345

2. L-Valine:2-oxoglutarate aminotransferase (rxn00903_c0), EC 2.6.1.42
   2-Oxoglutarate + L-Valine <=> L-Glutamate + 3-Methyl-2-oxobutanoate  (cytosol)
   Genes: k141_123781_1083_2066 or k141_26570_2346_1345

3. L-Isoleucine:2-oxoglutarate aminotransferase (rxn01575_c0), EC 2.6.1.42
   2-Oxoglutarate + L-Isoleucine <=> L-Glutamate + 3MOP  (cytosol)
   Genes: k141_123781_1083_2066 or k141_26570_2346_1345

Genes: k141_123781_1083_2066, k141_26570_2346_1345